SRR9220793.asm1 (Gibbons-Lab/2021_microbiome_course_data): Glutamate metabolism
Organism: an organism or community that the file does not name
9 reactions and 21 genes.
The model file names no subsystems; reactions are grouped by the subsystem or pathway that their identifiers have in BiGG, VMH, KEGG or MetaCyc, so a group may be only a fragment of its pathway.

- L-Glutamine + H2O → L-Glutamate + Ammonium in the periplasm. Glutaminase (EC 1.4.1.13, 1.4.7.1, 3.5.1.2, 3.5.1.38, 4.3.3.6, 6.3.4.2, 6.3.5.2, 6.3.5.4, 6.3.5.5), encoded by k141_26_13 or k141_53_75.
- N-Acetyl-D-glucosamine 1-phosphate + H+ + UTP ⇌ Diphosphate + UDP-N-acetyl-D-galactosamine in the cytosol. UDP N acetylglucosamine diphosphorylase (EC 2.7.7.23), encoded by k141_25_17.
- ATP + L-Glutamate + Ammonium → ADP + L-Glutamine + H+ + Phosphate in the cytosol. Glutamine synthetase (EC 6.3.1.2), encoded by k141_11_48 or k141_194_29.
- L-Glutamine + H2O → L-Glutamate + Ammonium in the cytosol. Glutaminase (EC 1.4.1.13, 1.4.7.1, 3.5.1.2, 3.5.1.38, 4.3.3.6, 6.3.4.2, 6.3.5.2, 6.3.5.4, 6.3.5.5), encoded by k141_108_51 or k141_108_9 or k141_244_32 or k141_265_78 or k141_265_79 or k141_26_13 or k141_53_120 or k141_88_15.
- L-Glutamate + H+ → 4-Aminobutanoate + CO2 in the cytosol. Glutamate Decarboxylase (EC 4.1.1.15), encoded by k141_128_5 or k141_152_1 or k141_26_32.
- L-Glutamate + H2O + NAD+ ⇌ 2-Oxoglutarate + H+ + NADH + Ammonium in the cytosol. Glutamate dehydrogenase  NAD (EC 1.4.1.2, 1.4.1.3, 1.4.1.4), encoded by k141_53_70.
- L-Glutamate + H2O + NADP+ ⇌ 2-Oxoglutarate + H+ + NADPH + Ammonium in the cytosol. Glutamate dehydrogenase (NADP) (EC 1.4.1.13, 1.4.1.3, 1.4.1.4), encoded by k141_53_70 or (k141_75_10 and k141_75_11).
- 2-Oxoglutarate + L-Glutamine + H+ + NADH → 2 L-Glutamate + NAD+ in the cytosol. Glutamate synthase  NADH2 (EC 1.4.1.14), encoded by k141_108_9 or k141_263_60 or k141_75_11 or (k141_75_10 and k141_75_11) or (k141_185_28 and k141_47_53 and k141_75_11).
- 2-Oxoglutarate + L-Glutamine + H+ + NADPH → 2 L-Glutamate + NADP+ in the cytosol. Glutamate synthase (NADPH) (EC 1.4.1.13), encoded by k141_108_9 or k141_263_60 or k141_75_10 or k141_75_11 or (k141_75_10 and k141_75_11).